AGORA 1.03 Bifidobacterium dentium ATCC 27678: Transport, extracellular
Organism: Bifidobacterium dentium ATCC 27678
136 reactions and 99 genes.

1. 4-aminobenzoic acid transport via proton symport (4ABZt2)
   4-Aminobenzoate [extracellular space] + H+ [extracellular space] => 4-Aminobenzoate [cytosol] + H+ [cytosol]

2. Acetaldehyde Reversible Transport (ACALDt)
   acetaldehyde [extracellular space] <=> acetaldehyde [cytosol]

3. N-Acetyl-D-glucosamine transport via PEP:Pyr PTS (ACGApts)
   N-acetyl-D-glucosamine [extracellular space] + Phosphoenolpyruvate [cytosol] => N-acetyl-D-glucosamine 6-phosphate(2-) [cytosol] + pyruvate [cytosol]
   Genes: 6666666.58910.peg.478

4. Acetate Reversible Transport via Proton Symport (ACt2r)
   acetate [extracellular space] + H+ [extracellular space] <=> acetate [cytosol] + H+ [cytosol]

5. L-alanyl-L-aspartate transport via ABC system (ALAASPabc)
   L-alanyl-L-aspartate [extracellular space] + ATP [cytosol] + H2O [cytosol] => ADP [cytosol] + L-alanyl-L-aspartate [cytosol] + H+ [cytosol] + phosphate [cytosol]
   Genes: (6666666.58910.peg.1019 or 6666666.58910.peg.1479 or 6666666.58910.peg.2154 or 6666666.58910.peg.1478) or 6666666.58910.peg.73 or 6666666.58910.peg.1443

6. L-alanyl-L-glutamine transport via ABC system (ALAGLNabc)
   L-alanyl-L-glutamine [extracellular space] + ATP [cytosol] + H2O [cytosol] => ADP [cytosol] + L-alanyl-L-glutamine [cytosol] + H+ [cytosol] + phosphate [cytosol]
   Genes: (6666666.58910.peg.1019 or 6666666.58910.peg.1479 or 6666666.58910.peg.2154 or 6666666.58910.peg.1478) or 6666666.58910.peg.73 or 6666666.58910.peg.1443

7. L-alanyl-L-glutamate transport via ABC system (ALAGLUabc)
   L-alanyl-L-glutamate [extracellular space] + ATP [cytosol] + H2O [cytosol] => ADP [cytosol] + L-alanyl-L-glutamate [cytosol] + H+ [cytosol] + phosphate [cytosol]
   Genes: (6666666.58910.peg.1019 or 6666666.58910.peg.1479 or 6666666.58910.peg.2154 or 6666666.58910.peg.1478) or 6666666.58910.peg.73 or 6666666.58910.peg.1443

8. L-alanylglycine transport via ABC system (ALAGLYabc)
   L-alanylglycine [extracellular space] + ATP [cytosol] + H2O [cytosol] => ADP [cytosol] + L-alanylglycine [cytosol] + H+ [cytosol] + phosphate [cytosol]
   Genes: (6666666.58910.peg.1019 or 6666666.58910.peg.1479 or 6666666.58910.peg.2154 or 6666666.58910.peg.1478) or 6666666.58910.peg.73 or 6666666.58910.peg.1443

9. L-alanyl-L-histidine transport via ABC system (ALAHISabc)
   L-alanyl-L-histidine [extracellular space] + ATP [cytosol] + H2O [cytosol] => ADP [cytosol] + L-alanyl-L-histidine [cytosol] + H+ [cytosol] + phosphate [cytosol]
   Genes: (6666666.58910.peg.1019 or 6666666.58910.peg.1479 or 6666666.58910.peg.2154 or 6666666.58910.peg.1478) or 6666666.58910.peg.73 or 6666666.58910.peg.1443

10. L-alanyl-L-leucine transport via ABC system (ALALEUabc)
   L-alanyl-L-leucine [extracellular space] + ATP [cytosol] + H2O [cytosol] => ADP [cytosol] + L-alanyl-L-leucine [cytosol] + H+ [cytosol] + phosphate [cytosol]
   Genes: (6666666.58910.peg.1019 or 6666666.58910.peg.1479 or 6666666.58910.peg.2154 or 6666666.58910.peg.1478) or 6666666.58910.peg.73 or 6666666.58910.peg.1443

11. L-alanyl-L-threonine transport via ABC system (ALATHRabc)
   L-alanyl-L-threonine [extracellular space] + ATP [cytosol] + H2O [cytosol] => ADP [cytosol] + L-alanyl-L-threonine [cytosol] + H+ [cytosol] + phosphate [cytosol]
   Genes: (6666666.58910.peg.1019 or 6666666.58910.peg.1479 or 6666666.58910.peg.2154 or 6666666.58910.peg.1478) or 6666666.58910.peg.73 or 6666666.58910.peg.1443

12. L-Alanine Reversible Transport via Proton Symport (ALAt2r)
   L-alanine [extracellular space] + H+ [extracellular space] <=> L-alanine [cytosol] + H+ [cytosol]

13. arbutin transport via PEP:Pyr PTS (ARBTpts)
   Arbutin [extracellular space] + Phosphoenolpyruvate [cytosol] => Arbutin 6-phosphate [cytosol] + pyruvate [cytosol]
   Genes: 6666666.58910.peg.258 and 6666666.58910.peg.478 and 6666666.58910.peg.258 and 6666666.58910.peg.258

14. L-arabinose transport via ABC system (ARBabc), EC 3.6.3.17
   L-arabinose [extracellular space] + ATP [cytosol] + H2O [cytosol] => ADP [cytosol] + L-arabinose [cytosol] + H+ [cytosol] + phosphate [cytosol]
   Genes: 6666666.58910.peg.928 or (6666666.58910.peg.927 or 6666666.58910.peg.172) or (6666666.58910.peg.173 or 6666666.58910.peg.926) or ((6666666.58910.peg.761 or 6666666.58910.peg.806 or 6666666.58910.peg.914 or 6666666.58910.peg.801) and (6666666.58910.peg.758 or 6666666.58910.peg.912) and (6666666.58910.peg.800 or 6666666.58910.peg.913 or 6666666.58910.peg.805 or 6666666.58910.peg.620 or 6666666.58910.peg.760))

15. L-asparagine reversible transport via proton symport (ASNt2r)
   L-asparagine [extracellular space] + H+ [extracellular space] <=> L-asparagine [cytosol] + H+ [cytosol]

16. L-aspartate reversible transport via proton symport (ASPt2r)
   L-aspartate(1-) [extracellular space] + H+ [extracellular space] <=> L-aspartate(1-) [cytosol] + H+ [cytosol]

17. Biotin transport via ABC system (BTNabc)
   ATP [cytosol] + Biotin [extracellular space] + H2O [cytosol] => ADP [cytosol] + Biotin [cytosol] + H+ [cytosol] + phosphate [cytosol]
   Genes: 6666666.58910.peg.377

18. Calcium transport via proton antiport, irreversible (CAt4i)
   calcium(2+) [extracellular space] + H+ [cytosol] => calcium(2+) [cytosol] + H+ [extracellular space]

19. cadmium transport out via ABC system (CD2abc1), EC 3.6.3.3, 3.6.3.46
   ATP [cytosol] + Cadmium [cytosol] + H2O [cytosol] => ADP [cytosol] + Cadmium [extracellular space] + H+ [cytosol] + phosphate [cytosol]
   Genes: 6666666.58910.peg.1000 or 6666666.58910.peg.1224 or 6666666.58910.peg.672

20. cadmium transport out via antiport, reversible (CD2t6r)
   Cadmium [cytosol] + H+ [extracellular space] + potassium [extracellular space] <=> Cadmium [extracellular space] + H+ [cytosol] + potassium [cytosol]
   Genes: 6666666.58910.peg.1416

21. potassium proton antiporter (Kt3r)
   H+ [extracellular space] + potassium [cytosol] <=> H+ [cytosol] + potassium [extracellular space]
   Genes: 6666666.58910.peg.1688 or 6666666.58910.peg.1687

22. Zinc transport out via antiport (ZN2t4)
   H+ [extracellular space] + potassium [extracellular space] + Zinc [cytosol] <=> H+ [cytosol] + potassium [cytosol] + Zinc [extracellular space]
   Genes: 6666666.58910.peg.1416

23. zinc transport via ABC system (ZNabc), EC 3.6.3.5
   ATP [cytosol] + H2O [cytosol] + Zinc [extracellular space] => ADP [cytosol] + H+ [cytosol] + phosphate [cytosol] + Zinc [cytosol]
   Genes: 6666666.58910.peg.2059 and (6666666.58910.peg.345 or 6666666.58910.peg.2058) and 6666666.58910.peg.2060

24. Cellobiose transport via ATP transporter (CELLBabc)
   ATP [cytosol] + cellobiose [extracellular space] + H2O [cytosol] => ADP [cytosol] + cellobiose [cytosol] + H+ [cytosol] + phosphate [cytosol]

25. L-cysteinylglycine transport via ABC system (CGLYabc)
   ATP [cytosol] + L-cysteinylglycine [extracellular space] + H2O [cytosol] => ADP [cytosol] + L-cysteinylglycine [cytosol] + H+ [cytosol] + phosphate [cytosol]
   Genes: (6666666.58910.peg.1019 or 6666666.58910.peg.1479 or 6666666.58910.peg.2154 or 6666666.58910.peg.1478) or 6666666.58910.peg.73 or 6666666.58910.peg.1443

26. CO2 Transporter via Diffusion (CO2t)
   CO2 [extracellular space] <=> CO2 [cytosol]

27. cobalt transport in/out via permease (no H+) (COBALTt5)
   Co2+ [cytosol] <=> Co2+ [extracellular space]
   Genes: 6666666.58910.peg.1742

28. L-cysteine reversible transport via proton symport (CYSt2r)
   L-cysteine [extracellular space] + H+ [extracellular space] <=> L-cysteine [cytosol] + H+ [cytosol]

29. Fatty acid (dodecanoate) transport via facilitated irreversible diffusion (DDCAt)
   laurate [extracellular space] <=> laurate [cytosol]

30. Dextrin uptake via ABC transporter (DEXTRINabc)
   ATP [cytosol] + Dextrin [extracellular space] + H2O [cytosol] => ADP [cytosol] + Dextrin [cytosol] + H+ [cytosol] + phosphate [cytosol]

31. Deoxyribose transport via ABC system (DRIBabc)
   ATP [cytosol] + 2-deoxy-D-ribose [extracellular space] + H2O [cytosol] => ADP [cytosol] + 2-deoxy-D-ribose [cytosol] + H+ [cytosol] + phosphate [cytosol]
   Genes: 6666666.58910.peg.559 and 6666666.58910.peg.863 and (6666666.58910.peg.864 or 6666666.58910.peg.560) and 6666666.58910.peg.558

32. Ethanol Reversible Transport (ETOHt)
   ethanol [extracellular space] <=> ethanol [cytosol]

33. iron (II) transport via ABC system (FE2abc)
   ATP [cytosol] + Fe2+ [extracellular space] + H2O [cytosol] => ADP [cytosol] + Fe2+ [cytosol] + H+ [cytosol] + phosphate [cytosol]

34. iron (III) transport via ABC system (FE3abc), EC 3.6.3.30
   ATP [cytosol] + Fe3+ [extracellular space] + H2O [cytosol] => ADP [cytosol] + Fe3+ [cytosol] + H+ [cytosol] + phosphate [cytosol]

35. Folate secretion (FOLte)
   Folate [cytosol] => Folate [extracellular space]

36. formate transport in via proton symport (FORt2r)
   Formate [extracellular space] + H+ [extracellular space] <=> Formate [cytosol] + H+ [cytosol]

37. D-fructose transport via PEP:Pyr PTS (FRUpts)
   D-Fructose [extracellular space] + Phosphoenolpyruvate [cytosol] => D-Fructose 1-phosphate [cytosol] + pyruvate [cytosol]
   Genes: 6666666.58910.peg.478

38. Galactitol transport via PEP:Pyr PTS (GALTpts)
   galactitol [extracellular space] + Phosphoenolpyruvate [cytosol] => Galactitol 1-phosphate [cytosol] + pyruvate [cytosol]
   Genes: 6666666.58910.peg.478

39. D-galactose transport via ABC system (GALabc), EC 3.6.3.17
   ATP [cytosol] + D-Galactose [extracellular space] + H2O [cytosol] => ADP [cytosol] + D-Galactose [cytosol] + H+ [cytosol] + phosphate [cytosol]

40. D-Galactose Transport via Proton Symport (GALt2_2)
   D-Galactose [extracellular space] + 2 H+ [extracellular space] <=> D-Galactose [cytosol] + 2 H+ [cytosol]
   Genes: 6666666.58910.peg.1273

41. D-glucosamine transport via PEP:Pyr PTS (GAMpts)
   D-Glucosamine [extracellular space] + Phosphoenolpyruvate [cytosol] => D-Glucosamine 6-phosphate [cytosol] + pyruvate [cytosol]
   Genes: 6666666.58910.peg.478

42. Glycoaldehydye reversible transport (GCALDt)
   glycolaldehyde [extracellular space] <=> glycolaldehyde [cytosol]

43. D-gluconate transport via proton symport, reversible (GLCNt2r)
   D-gluconate [extracellular space] + H+ [extracellular space] <=> D-gluconate [cytosol] + H+ [cytosol]
   Genes: 6666666.58910.peg.1291

44. D-glucose transport via ABC system (GLCabc), EC 3.6.3.17
   ATP [cytosol] + D-glucose [extracellular space] + H2O [cytosol] => ADP [cytosol] + D-glucose [cytosol] + H+ [cytosol] + phosphate [cytosol]
   Genes: (6666666.58910.peg.761 or 6666666.58910.peg.806 or 6666666.58910.peg.914 or 6666666.58910.peg.801) and (6666666.58910.peg.758 or 6666666.58910.peg.912) and (6666666.58910.peg.800 or 6666666.58910.peg.913 or 6666666.58910.peg.805 or 6666666.58910.peg.620 or 6666666.58910.peg.760)

45. D-glucose transport via PEP:Pyr PTS (GLCpts)
   D-glucose [extracellular space] + Phosphoenolpyruvate [cytosol] => D-Glucose 6-phosphate [cytosol] + pyruvate [cytosol]
   Genes: (6666666.58910.peg.478) or (6666666.58910.peg.1060 and 6666666.58910.peg.1060)

46. D-glucose transport in via proton symport (GLCt2)
   D-glucose [extracellular space] + H+ [extracellular space] => D-glucose [cytosol] + H+ [cytosol]
   Genes: 6666666.58910.peg.1273 or 6666666.58910.peg.1648

47. L-glutamine transport via ABC system (GLNabc), EC 3.6.3.21
   ATP [cytosol] + L-glutamine [extracellular space] + H2O [cytosol] => ADP [cytosol] + L-glutamine [cytosol] + H+ [cytosol] + phosphate [cytosol]
   Genes: 6666666.58910.peg.45

48. 4-aminobutyrate/glutamate antiport (GLUABUTt7)
   4-Aminobutanoate [cytosol] + L-glutamate(1-) [extracellular space] <=> 4-Aminobutanoate [extracellular space] + L-glutamate(1-) [cytosol]
   Genes: 6666666.58910.peg.1233

49. Glycyl-L-asparagine transport via ABC system (GLYASNabc)
   ATP [cytosol] + Glycyl-L-asparagine [extracellular space] + H2O [cytosol] => ADP [cytosol] + Glycyl-L-asparagine [cytosol] + H+ [cytosol] + phosphate [cytosol]
   Genes: (6666666.58910.peg.1019 or 6666666.58910.peg.1479 or 6666666.58910.peg.2154 or 6666666.58910.peg.1478) or 6666666.58910.peg.73 or 6666666.58910.peg.1443

50. Glycyl-L-aspartate transport via ABC system (GLYASPabc)
   ATP [cytosol] + Glycyl-L-aspartate [extracellular space] + H2O [cytosol] => ADP [cytosol] + Glycyl-L-aspartate [cytosol] + H+ [cytosol] + phosphate [cytosol]
   Genes: (6666666.58910.peg.1019 or 6666666.58910.peg.1479 or 6666666.58910.peg.2154 or 6666666.58910.peg.1478) or 6666666.58910.peg.73 or 6666666.58910.peg.1443

51. Gly-Cys ABC transporter (GLYCYSabc)
   ATP [cytosol] + Gly-Cys [extracellular space] + H2O [cytosol] => ADP [cytosol] + Gly-Cys [cytosol] + H+ [cytosol] + phosphate [cytosol]
   Genes: (6666666.58910.peg.1019 or 6666666.58910.peg.1479 or 6666666.58910.peg.2154 or 6666666.58910.peg.1478) or 6666666.58910.peg.73 or 6666666.58910.peg.1443

52. Glycerol Transport via Channel (GLYCt)
   Glycerol [cytosol] <=> Glycerol [extracellular space]
   Genes: 6666666.58910.peg.988

53. Glycyl-L-glutamine transport via ABC system (GLYGLNabc)
   ATP [cytosol] + Glycyl-L-glutamine [extracellular space] + H2O [cytosol] => ADP [cytosol] + Glycyl-L-glutamine [cytosol] + H+ [cytosol] + phosphate [cytosol]
   Genes: (6666666.58910.peg.1019 or 6666666.58910.peg.1479 or 6666666.58910.peg.2154 or 6666666.58910.peg.1478) or 6666666.58910.peg.73 or 6666666.58910.peg.1443

54. Glycyl-L-glutamate transport via ABC system (GLYGLUabc)
   ATP [cytosol] + Glycyl-L-glutamate [extracellular space] + H2O [cytosol] => ADP [cytosol] + Glycyl-L-glutamate [cytosol] + H+ [cytosol] + phosphate [cytosol]
   Genes: (6666666.58910.peg.1019 or 6666666.58910.peg.1479 or 6666666.58910.peg.2154 or 6666666.58910.peg.1478) or 6666666.58910.peg.73 or 6666666.58910.peg.1443

55. Transport of Glycylleucine by the Apical Pept1 Amino Acid Transporters (GLYLEUPEPT1tc)
   Glycylleucine [extracellular space] + H+ [extracellular space] => Glycylleucine [cytosol] + H+ [cytosol]
   Genes: (6666666.58910.peg.1019 or 6666666.58910.peg.1479 or 6666666.58910.peg.2154 or 6666666.58910.peg.1478) or 6666666.58910.peg.73 or 6666666.58910.peg.1443

56. Glycyl-L-methionine transport via ABC system (GLYMETabc)
   ATP [cytosol] + Glycyl-L-methionine [extracellular space] + H2O [cytosol] => ADP [cytosol] + Glycyl-L-methionine [cytosol] + H+ [cytosol] + phosphate [cytosol]
   Genes: (6666666.58910.peg.1019 or 6666666.58910.peg.1479 or 6666666.58910.peg.2154 or 6666666.58910.peg.1478) or 6666666.58910.peg.73 or 6666666.58910.peg.1443

57. Glycyl-L-phenylalanine transport via ABC system (GLYPHEabc)
   ATP [cytosol] + Glycylphenylalanine [extracellular space] + H2O [cytosol] => ADP [cytosol] + Glycylphenylalanine [cytosol] + H+ [cytosol] + phosphate [cytosol]
   Genes: (6666666.58910.peg.1019 or 6666666.58910.peg.1479 or 6666666.58910.peg.2154 or 6666666.58910.peg.1478) or 6666666.58910.peg.73 or 6666666.58910.peg.1443

58. Glycyl-L-proline transport via ABC system (GLYPROabc)
   ATP [cytosol] + Glycylproline [extracellular space] + H2O [cytosol] => ADP [cytosol] + Glycylproline [cytosol] + H+ [cytosol] + phosphate [cytosol]
   Genes: (6666666.58910.peg.1019 or 6666666.58910.peg.1479 or 6666666.58910.peg.2154 or 6666666.58910.peg.1478) or 6666666.58910.peg.73 or 6666666.58910.peg.1443

59. Glycyl-L-tyrosine transport via ABC system (GLYTYRabc)
   ATP [cytosol] + Glycyl-L-tyrosine [extracellular space] + H2O [cytosol] => ADP [cytosol] + Glycyl-L-tyrosine [cytosol] + H+ [cytosol] + phosphate [cytosol]
   Genes: (6666666.58910.peg.1019 or 6666666.58910.peg.1479 or 6666666.58910.peg.2154 or 6666666.58910.peg.1478) or 6666666.58910.peg.73 or 6666666.58910.peg.1443

60. Glycine Reversible Transport via Proton Symport (GLYt2r)
   Glycine [extracellular space] + H+ [extracellular space] <=> Glycine [cytosol] + H+ [cytosol]

61. H2O Transport via Diffusion (H2Ot)
   H2O [extracellular space] <=> H2O [cytosol]

62. Mercury (Hg+2) ABC transporter (HG2abc)
   ATP [cytosol] + H2O [cytosol] + Hg2+ [cytosol] => ADP [cytosol] + H+ [cytosol] + Hg2+ [extracellular space] + phosphate [cytosol]
   Genes: 6666666.58910.peg.1000 or 6666666.58910.peg.1224 or 6666666.58910.peg.672

63. L-histidine reversible transport via proton symport (HISt2r)
   H+ [extracellular space] + L-histidine [extracellular space] <=> H+ [cytosol] + L-histidine [cytosol]

64. L-isoleucine transport via ABC system (ILEabc)
   ATP [cytosol] + H2O [cytosol] + L-isoleucine [extracellular space] => ADP [cytosol] + H+ [cytosol] + L-isoleucine [cytosol] + phosphate [cytosol]
   Genes: (6666666.58910.peg.138 or 6666666.58910.peg.633 or 6666666.58910.peg.634) or (6666666.58910.peg.136 or 6666666.58910.peg.637) or (6666666.58910.peg.635 or 6666666.58910.peg.134) or (6666666.58910.peg.135 or 6666666.58910.peg.636) or (6666666.58910.peg.137 or 6666666.58910.peg.638)

65. L-isoleucine reversible transport via proton symport (ILEt2r)
   H+ [extracellular space] + L-isoleucine [extracellular space] <=> H+ [cytosol] + L-isoleucine [cytosol]
   Genes: 6666666.58910.peg.2093

66. lactose transport via ABC system (import) (LCTSabc)
   ATP [cytosol] + H2O [cytosol] + Lactose [extracellular space] => ADP [cytosol] + H+ [cytosol] + Lactose [cytosol] + phosphate [cytosol]

67. L-leucine transport via ABC system (LEUabc)
   ATP [cytosol] + H2O [cytosol] + L-leucine [extracellular space] => ADP [cytosol] + H+ [cytosol] + L-leucine [cytosol] + phosphate [cytosol]
   Genes: (6666666.58910.peg.138 or 6666666.58910.peg.633 or 6666666.58910.peg.634) or (6666666.58910.peg.136 or 6666666.58910.peg.637) or (6666666.58910.peg.635 or 6666666.58910.peg.134) or (6666666.58910.peg.135 or 6666666.58910.peg.636) or (6666666.58910.peg.137 or 6666666.58910.peg.638)

68. L-leucine reversible transport via proton symport (LEUt2r)
   H+ [extracellular space] + L-leucine [extracellular space] <=> H+ [cytosol] + L-leucine [cytosol]
   Genes: 6666666.58910.peg.2093

69. L-lysine transport via ABC system (LYSabc), EC 3.6.3.21
   ATP [cytosol] + H2O [cytosol] + L-lysinium(1+) [extracellular space] => ADP [cytosol] + H+ [cytosol] + L-lysinium(1+) [cytosol] + phosphate [cytosol]
   Genes: 6666666.58910.peg.53

70. L-Lactate Reversible Transport via Proton Symport (L_LACt2r)
   H+ [extracellular space] + (S)-lactate [extracellular space] <=> H+ [cytosol] + (S)-lactate [cytosol]

71. maltohexaose transport via ABC system (MALTHXabc)
   ATP [cytosol] + H2O [cytosol] + Maltohexaose [extracellular space] => ADP [cytosol] + H+ [cytosol] + Maltohexaose [cytosol] + phosphate [cytosol]
   Genes: 6666666.58910.peg.900 or (6666666.58910.peg.766 or 6666666.58910.peg.1277 or 6666666.58910.peg.178) or 6666666.58910.peg.768 or (6666666.58910.peg.769 or 6666666.58910.peg.793 or 6666666.58910.peg.176)

72. Maltotriose transport via ABC system (MALTTRabc), EC 3.6.3
   ATP [cytosol] + H2O [cytosol] + maltotriose [extracellular space] => ADP [cytosol] + H+ [cytosol] + maltotriose [cytosol] + phosphate [cytosol]
   Genes: 6666666.58910.peg.768 and (6666666.58910.peg.766 or 6666666.58910.peg.1277 or 6666666.58910.peg.178) and 6666666.58910.peg.900 and (6666666.58910.peg.769 or 6666666.58910.peg.793 or 6666666.58910.peg.176)

73. maltose transport via ABC system (MALTabc), EC 3.6.3.19
   ATP [cytosol] + H2O [cytosol] + Maltose [extracellular space] => ADP [cytosol] + H+ [cytosol] + Maltose [cytosol] + phosphate [cytosol]
   Genes: 6666666.58910.peg.900 or (6666666.58910.peg.768 and (6666666.58910.peg.766 or 6666666.58910.peg.1277 or 6666666.58910.peg.178) and (6666666.58910.peg.769 or 6666666.58910.peg.793 or 6666666.58910.peg.176)) or ((6666666.58910.peg.761 or 6666666.58910.peg.806 or 6666666.58910.peg.914 or 6666666.58910.peg.801) and (6666666.58910.peg.758 or 6666666.58910.peg.912) and (6666666.58910.peg.800 or 6666666.58910.peg.913 or 6666666.58910.peg.805 or 6666666.58910.peg.620 or 6666666.58910.peg.760))

74. maltose transport via PEP:Pyr PTS (MALTpts)
   Maltose [extracellular space] + Phosphoenolpyruvate [cytosol] => Maltose 6-phosphate [cytosol] + pyruvate [cytosol]
   Genes: 6666666.58910.peg.478 and 6666666.58910.peg.1060 and 6666666.58910.peg.1060

75. mannotriose transport via ABC transporter (MANTRabc)
   ATP [cytosol] + H2O [cytosol] + mannotriose (beta-1,4) [extracellular space] => ADP [cytosol] + H+ [cytosol] + mannotriose (beta-1,4) [cytosol] + phosphate [cytosol]

76. mannose transport via ABC transporter (MANabc)
   ATP [cytosol] + H2O [cytosol] + D-Mannose [extracellular space] => ADP [cytosol] + H+ [cytosol] + D-Mannose [cytosol] + phosphate [cytosol]

77. D-mannose transport in via proton symport reversible (MANt2r)
   H+ [extracellular space] + D-Mannose [extracellular space] <=> H+ [cytosol] + D-Mannose [cytosol]
   Genes: 6666666.58910.peg.1648

78. D-mannose transport via PEP:Pyr PTS (MANpts)
   D-Mannose [extracellular space] + Phosphoenolpyruvate [cytosol] => D-Mannose 6-phosphate [cytosol] + pyruvate [cytosol]
   Genes: 6666666.58910.peg.478

79. melibiose transport via ABC system (import) (MELIBabc)
   ATP [cytosol] + H2O [cytosol] + Melibiose [extracellular space] => ADP [cytosol] + H+ [cytosol] + Melibiose [cytosol] + phosphate [cytosol]

80. L-methionyl-L-alanine transport via ABC system (METALAabc)
   ATP [cytosol] + H2O [cytosol] + L-methionyl-L-alanine [extracellular space] => ADP [cytosol] + H+ [cytosol] + L-methionyl-L-alanine [cytosol] + phosphate [cytosol]
   Genes: (6666666.58910.peg.1019 or 6666666.58910.peg.1479 or 6666666.58910.peg.2154 or 6666666.58910.peg.1478) or 6666666.58910.peg.73 or 6666666.58910.peg.1443

81. D-methionine transport via ABC system (METDabc)
   ATP [cytosol] + H2O [cytosol] + D-Methionine [extracellular space] => ADP [cytosol] + H+ [cytosol] + D-Methionine [cytosol] + phosphate [cytosol]
   Genes: (6666666.58910.peg.39 or 6666666.58910.peg.51 or 6666666.58910.peg.1580) and (6666666.58910.peg.1582 or 6666666.58910.peg.40 or 6666666.58910.peg.48)

82. L-methionine S-oxide transport via ABC system (METSOX1abc)
   ATP [cytosol] + H2O [cytosol] + L-Methionine Sulfoxide [extracellular space] => ADP [cytosol] + H+ [cytosol] + L-Methionine Sulfoxide [cytosol] + phosphate [cytosol]
   Genes: (6666666.58910.peg.39 or 6666666.58910.peg.51 or 6666666.58910.peg.1580) and (6666666.58910.peg.1582 or 6666666.58910.peg.40 or 6666666.58910.peg.48)

83. L-methionine R-oxide transport via ABC system (METSOX2abc)
   ATP [cytosol] + H2O [cytosol] + L-methionine-R-sulfoxide [extracellular space] => ADP [cytosol] + H+ [cytosol] + L-methionine-R-sulfoxide [cytosol] + phosphate [cytosol]
   Genes: (6666666.58910.peg.39 or 6666666.58910.peg.51 or 6666666.58910.peg.1580) and (6666666.58910.peg.1582 or 6666666.58910.peg.40 or 6666666.58910.peg.48)

84. L-methionine transport via ABC system (METabc)
   ATP [cytosol] + H2O [cytosol] + L-methionine [extracellular space] => ADP [cytosol] + H+ [cytosol] + L-methionine [cytosol] + phosphate [cytosol]
   Genes: (6666666.58910.peg.39 or 6666666.58910.peg.51 or 6666666.58910.peg.1580) and (6666666.58910.peg.1582 or 6666666.58910.peg.40 or 6666666.58910.peg.48)

85. Menaquinone secretion (menaquinone 7) (MK7te)
   Menaquinone 7 [extracellular space] => Menaquinone 7 [cytosol]

86. mannitol transport via PEP:Pyr PTS (MNLpts)
   D-Mannitol [extracellular space] + Phosphoenolpyruvate [cytosol] => D-Mannitol 1-phosphate [cytosol] + pyruvate [cytosol]
   Genes: 6666666.58910.peg.478

87. manganese transport in via proton symport (MNt2)
   H+ [extracellular space] + Mn2+ [extracellular space] => H+ [cytosol] + Mn2+ [cytosol]
   Genes: 6666666.58910.peg.1087

88. Transport of Thf, Extracellular (MTHFTe)
   5-Methyltetrahydrofolate [cytosol] => 5-Methyltetrahydrofolate [extracellular space]

89. Nicotinic acid transport by proton symport reversible (NACt2r)
   H+ [cytosol] + Nicotinate [cytosol] <=> H+ [extracellular space] + Nicotinate [extracellular space]

90. Sodium Proton Antiporter (H:Na Is 1:1) (NAt3_1)
   H+ [extracellular space] + Sodium [cytosol] <=> H+ [cytosol] + Sodium [extracellular space]
   Genes: (6666666.58910.peg.907) or 6666666.58910.peg.2150 or 6666666.58910.peg.907

91. Transport of Ammonium ion (NH4tb)
   Ammonium [extracellular space] <=> Ammonium [cytosol]
   Genes: 6666666.58910.peg.544

92. O2 Transport (Diffusion) (O2t)
   O2 [extracellular space] <=> O2 [cytosol]

93. Fatty Acid Transport via Diffusion (OCDCAtr)
   octadecanoate (n-C18:0) [extracellular space] <=> octadecanoate (n-C18:0) [cytosol]

94. ornithine transport via ABC system (ORNabc), EC 3.6.3.21
   ATP [cytosol] + H2O [cytosol] + Ornithine [extracellular space] => ADP [cytosol] + H+ [cytosol] + Ornithine [cytosol] + phosphate [cytosol]
   Genes: 6666666.58910.peg.53

95. Lead (Pb+2) ABC transporter (PBt)
   ATP [cytosol] + H2O [cytosol] + Lead [cytosol] => ADP [cytosol] + H+ [cytosol] + Lead [extracellular space] + phosphate [cytosol]
   Genes: 6666666.58910.peg.1000 or 6666666.58910.peg.1224 or 6666666.58910.peg.672

96. L-phenylalanine reversible transport via proton symport (PHEt2r)
   H+ [extracellular space] + L-phenylalanine [extracellular space] <=> H+ [cytosol] + L-phenylalanine [cytosol]
   Genes: 6666666.58910.peg.598

97. phosphate transport via ABC system (PIabc), EC 3.6.3.27
   ATP [cytosol] + H2O [cytosol] + phosphate [extracellular space] => ADP [cytosol] + H+ [cytosol] + 2 phosphate [cytosol]
   Genes: 6666666.58910.peg.346 and 6666666.58910.peg.348 and 6666666.58910.peg.347 and 6666666.58910.peg.349

98. Pantothenate sodium symporter (PNTOt4)
   Sodium [extracellular space] + (R)-Pantothenate [extracellular space] => Sodium [cytosol] + (R)-Pantothenate [cytosol]

99. proline transporter (PROt4r)
   Sodium [extracellular space] + L-proline [extracellular space] <=> Sodium [cytosol] + L-proline [cytosol]
   Genes: 6666666.58910.peg.704

100. Putrescine-ABC transport (PTRCabc), EC 3.6.3.31
   ATP [cytosol] + H2O [cytosol] + Putrescine [extracellular space] => ADP [cytosol] + H+ [cytosol] + phosphate [cytosol] + Putrescine [cytosol]
   Genes: 6666666.58910.peg.826 and 6666666.58910.peg.829 and 6666666.58910.peg.827

101. Transport of Pyridoxamine via Diffusion (PYDAMtr)
   Pyridoxamine [extracellular space] <=> Pyridoxamine [cytosol]
   Genes: 6666666.58910.peg.2085

102. Transport of Pyridoxine via Diffusion (PYDXNtr)
   Pyridoxine [extracellular space] <=> Pyridoxine [cytosol]
   Genes: 6666666.58910.peg.2085

103. Transport of Pyridoxal (PYDXtr)
   Pyridoxal [extracellular space] <=> Pyridoxal [cytosol]
   Genes: 6666666.58910.peg.2085

104. raffinose transport via ABC system (import) (RAFFabc)
   ATP [cytosol] + H2O [cytosol] + Raffinose [extracellular space] => ADP [cytosol] + H+ [cytosol] + phosphate [cytosol] + Raffinose [cytosol]

105. riboflavin transport in via proton symport reversible (RIBFLVt2r)
   H+ [extracellular space] + Riboflavin [extracellular space] <=> H+ [cytosol] + Riboflavin [cytosol]
   Genes: 6666666.58910.peg.1627

106. salicin transport via PEP:Pyr PTS (SALCpts)
   Phosphoenolpyruvate [cytosol] + Salicin [extracellular space] => pyruvate [cytosol] + Salicin 6-phosphate [cytosol]
   Genes: 6666666.58910.peg.258 and 6666666.58910.peg.478 and 6666666.58910.peg.258 and 6666666.58910.peg.258

107. D sorbitol transport via PEPPyr PTS (SBTpts)
   Phosphoenolpyruvate [cytosol] + D-glucitol [extracellular space] => pyruvate [cytosol] + D-Sorbitol 6-phosphate [cytosol]
   Genes: 6666666.58910.peg.478

108. L-serine reversible transport via proton symport (SERt2r)
   H+ [extracellular space] + L-serine [extracellular space] <=> H+ [cytosol] + L-serine [cytosol]

109. Siroheme transport via ABC system (SHEMEabc)
   ATP [cytosol] + H2O [cytosol] + Siroheme [extracellular space] => ADP [cytosol] + H+ [cytosol] + phosphate [cytosol] + Siroheme [cytosol]

110. spermidine transport via ABC system (SPMDabc), EC 3.6.3.31
   ATP [cytosol] + H2O [cytosol] + Spermidine [extracellular space] => ADP [cytosol] + H+ [cytosol] + phosphate [cytosol] + Spermidine [cytosol]
   Genes: 6666666.58910.peg.826 and 6666666.58910.peg.829 and 6666666.58910.peg.827

111. stachyose transport via ABC system (import) (STYSabc)
   ATP [cytosol] + H2O [cytosol] + Stachyose [extracellular space] => ADP [cytosol] + H+ [cytosol] + phosphate [cytosol] + Stachyose [cytosol]

112. succinate transport via proton symport (SUCCt2r)
   H+ [extracellular space] + Succinate [extracellular space] <=> H+ [cytosol] + Succinate [cytosol]

113. sucrose transport via PEP:Pyr PTS (SUCpts)
   Phosphoenolpyruvate [cytosol] + Sucrose [extracellular space] => pyruvate [cytosol] + Sucrose 6-phosphate [cytosol]
   Genes: 6666666.58910.peg.478

114. taurine transport via ABC system (TAURabc), EC 3.6.3.36
   ATP [cytosol] + H2O [cytosol] + Taurine [extracellular space] => ADP [cytosol] + H+ [cytosol] + phosphate [cytosol] + Taurine [cytosol]
   Genes: 6666666.58910.peg.894

115. Tetrahydrofolate secretion (THFte)
   5,6,7,8-Tetrahydrofolate [cytosol] => 5,6,7,8-Tetrahydrofolate [extracellular space]

116. thiamine transport via ABC system (THMabc)
   ATP [cytosol] + H2O [cytosol] + Thiamin [extracellular space] => ADP [cytosol] + H+ [cytosol] + phosphate [cytosol] + Thiamin [cytosol]
   Genes: (6666666.58910.peg.1638 and 6666666.58910.peg.1637) or (6666666.58910.peg.447)

117. L-threonine reversible transport via proton symport (THRt2r)
   H+ [extracellular space] + L-threonine [extracellular space] <=> H+ [cytosol] + L-threonine [cytosol]

118. trehalose transport via PEP:Pyr PTS (TREpts), EC 2.7.1.69
   Phosphoenolpyruvate [cytosol] + Trehalose [extracellular space] => pyruvate [cytosol] + alpha,alpha-Trehalose 6-phosphate [cytosol]
   Genes: 6666666.58910.peg.478

119. L-tryptophan reversible transport via proton symport (TRPt2r)
   H+ [extracellular space] + L-tryptophan [extracellular space] <=> H+ [cytosol] + L-tryptophan [cytosol]
   Genes: 6666666.58910.peg.598

120. thiosulfate transport via ABC system (TSULabc), EC 3.6.3.25
   ATP [cytosol] + H2O [cytosol] + thiosulfate(2-) [extracellular space] => ADP [cytosol] + H+ [cytosol] + phosphate [cytosol] + thiosulfate(2-) [cytosol]
   Genes: 6666666.58910.peg.446

121. Tetradecanoate (Transport) (TTDCAtr)
   tetradecanoate (n-C14:0) [extracellular space] <=> tetradecanoate (n-C14:0) [cytosol]

122. L-tyrosine reversible transport via proton symport (TYRt2r)
   H+ [extracellular space] + L-tyrosine [extracellular space] <=> H+ [cytosol] + L-tyrosine [cytosol]
   Genes: 6666666.58910.peg.598

123. L-valine transport via ABC system (VALabc)
   ATP [cytosol] + H2O [cytosol] + L-valine [extracellular space] => ADP [cytosol] + H+ [cytosol] + phosphate [cytosol] + L-valine [cytosol]
   Genes: (6666666.58910.peg.138 or 6666666.58910.peg.633 or 6666666.58910.peg.634) or (6666666.58910.peg.136 or 6666666.58910.peg.637) or (6666666.58910.peg.635 or 6666666.58910.peg.134) or (6666666.58910.peg.137 or 6666666.58910.peg.638) or (6666666.58910.peg.135 or 6666666.58910.peg.636)

124. L-valine reversible transport via proton symport (VALt2r)
   H+ [extracellular space] + L-valine [extracellular space] <=> H+ [cytosol] + L-valine [cytosol]
   Genes: 6666666.58910.peg.2093

125. xanthine transport in via proton symport (XANt2r)
   H+ [extracellular space] + Xanthine [extracellular space] <=> H+ [cytosol] + Xanthine [cytosol]
   Genes: 6666666.58910.peg.1946

126. D-xylose transport via ABC system (XYLabc)
   ATP [cytosol] + H2O [cytosol] + aldehydo-D-xylose [extracellular space] => ADP [cytosol] + H+ [cytosol] + phosphate [cytosol] + aldehydo-D-xylose [cytosol]

127. D-Xylose Reversible Transport (XYLt)
   aldehydo-D-xylose [extracellular space] <=> aldehydo-D-xylose [cytosol]
   Genes: 6666666.58910.peg.846

128. Major Facilitator(MFS) TCDB:2.A.1.14.6 (r2137)
   Chloride [extracellular space] <=> Chloride [cytosol]
   Genes: 6666666.58910.peg.641 or 6666666.58910.peg.896

129. Copper transport via ABC system (Cuabc), EC 3.6.3.4
   ATP [cytosol] + Cu2+ [extracellular space] + H2O [cytosol] => ADP [cytosol] + Cu2+ [cytosol] + H+ [cytosol] + phosphate [cytosol]
   Genes: 6666666.58910.peg.1000 or 6666666.58910.peg.1224 or 6666666.58910.peg.672

130. Copper export via ATPase (Cut1), EC 3.6.3, 3.6.3.4
   ATP [cytosol] + Cu2+ [cytosol] + H2O [cytosol] => ADP [cytosol] + Cu2+ [extracellular space] + H+ [cytosol] + phosphate [cytosol]
   Genes: 6666666.58910.peg.1000 or 6666666.58910.peg.1224 or 6666666.58910.peg.672

131. magnesium transport via ABC system (MG2abc), EC 3.6.3.2
   ATP [cytosol] + H2O [cytosol] + magnesium [extracellular space] => ADP [cytosol] + H+ [cytosol] + magnesium [cytosol] + phosphate [cytosol]

132. magnesium transport in/out via permease (no H+) (MGt5)
   magnesium [cytosol] <=> magnesium [extracellular space]
   Genes: 6666666.58910.peg.1742

133. D-ribose transport out via ABC system (RIBABCte)
   ATP [cytosol] + H2O [cytosol] + D-ribose [cytosol] => ADP [cytosol] + H+ [cytosol] + phosphate [cytosol] + D-ribose [extracellular space]
   Genes: 6666666.58910.peg.559 and 6666666.58910.peg.863 and (6666666.58910.peg.864 or 6666666.58910.peg.560) and 6666666.58910.peg.558

134. D-ribose transport via ABC system (RIBabc), EC 3.6.3.17
   ATP [cytosol] + H2O [cytosol] + D-ribose [extracellular space] => ADP [cytosol] + H+ [cytosol] + phosphate [cytosol] + D-ribose [cytosol]
   Genes: 6666666.58910.peg.559 and 6666666.58910.peg.863 and (6666666.58910.peg.864 or 6666666.58910.peg.560) and 6666666.58910.peg.558

135. sulfate transport in via proton symport (SO4t2)
   H+ [extracellular space] + sulfate [extracellular space] <=> H+ [cytosol] + sulfate [cytosol]

136. Active Transport (r1162)
   ATP [cytosol] + H2O [cytosol] + sulfate [cytosol] => ADP [cytosol] + H+ [cytosol] + phosphate [cytosol] + sulfate [extracellular space]
   Genes: 6666666.58910.peg.446